O-glycan degradation in Moraxella catarrhalis BC8
Subsystem of AGORA2 Moraxella catarrhalis BC8, a genome-scale metabolic model of Moraxella catarrhalis BC8, version 2.01. It holds 4 reactions and 1 gene.
Reactions are grouped by the subsystem they have in other AGORA2 strains.

reaction | equation | compartment | EC | gene rule | PMID
GD1BS: GD1b synthase | CMP-N-acetyl-beta-neuraminate(2-) + ganglioside GM1 <-> CMP + GD1b + H+ | cytoplasm | - | E9U_RS00500 | -
GD2S: GD2 synthase | N-Acetyl-D-galactosaminyl-1,4-beta-N-acetylneuraminyl-2,3-alpha-D- galactosyl-1,4-beta-D-glucosylceramide + CMP-N-acetyl-beta-neuraminate(2-) <-> CMP + GD2 + H+ | cytoplasm | - | E9U_RS00500 | -
GQ1S: GQ1 synthase | CMP-N-acetyl-beta-neuraminate(2-) + GT1a <-> CMP + GQ1 + H+ | cytoplasm | - | E9U_RS00500 | -
GT1BS: GT1b synthase | CMP-N-acetyl-beta-neuraminate(2-) + N-acetylneuraminosyl-D-galactosyl-N-acetyl-D-galactosaminyl-(N-acetylneuraminosyl)-D-galactosyl-D-glucosylceramide dianion <-> CMP + GT1b + H+ | cytoplasm | - | E9U_RS00500 | -